Pyruvate metabolism in Lactobacillus kefiranofaciens ZW3
Subsystem of Lactobacillus kefiranofaciens ZW3 (Tjmoutinho/Lactobacillus), a genome-scale metabolic model of Lactobacillus kefiranofaciens ZW3. It holds 8 reactions and 9 genes.
The model file names no subsystems; reactions are grouped by the subsystem or pathway that their identifiers have in BiGG, VMH, KEGG or MetaCyc, so a group may be only a fragment of its pathway.

- 2 Cytochrome c3+ + D-Lactate <-> Pyruvate + 2 H+ + 2 Cytochrome c2+ in the cytosol. (R)-Lactate:ferricytochrome-c 2-oxidoreductase (EC 1.1.2.4), encoded by 1033837_._3_._peg_._2065.
- O2 + Phosphate + Pyruvate + H+ -> CO2 + H2O2 + Acetylphosphate in the cytosol. Pyruvate:oxygen 2-oxidoreductase (phosphorylating) (EC 1.2.3.3), encoded by 1033837_._3_._peg_._1884 or 1033837_._3_._peg_._1885.
- PPi + Acetate <-> Phosphate + Acetylphosphate in the cytosol. diphosphate:acetate phosphotransferase (EC 2.7.2.12), encoded by 1033837_._3_._peg_._704.
- H2O + ATP + Pyruvate -> Phosphate + AMP + Phosphoenolpyruvate + 3 H+ in the cytosol. ATP:pyruvate,water phosphotransferase (EC 2.7.9.2), encoded by 1033837_._3_._peg_._694.
- NAD + D-Lactate <-> NADH + Pyruvate + H+ in the cytosol. (R)-Lactate:NAD+ oxidoreductase (EC 1.1.1.28), encoded by 1033837_._3_._peg_._2065 or 1033837_._3_._peg_._2065.
- 2 Cytochrome c3+ + L-Lactate <-> Pyruvate + 2 H+ + 2 Cytochrome c2+ in the cytosol. (S)-Lactate:ferricytochrome-c 2-oxidoreductase (EC 1.1.2.3), encoded by 1033837_._3_._peg_._1044 or 1033837_._3_._peg_._2345 or 1033837_._3_._peg_._480.
- Oxaloacetate + H+ -> CO2 + Pyruvate in the cytosol. oxaloacetate carboxy-lyase (pyruvate-forming) (EC 1.1.1.38, 1.1.1.40, 4.1.1.112), encoded by 1033837_._3_._peg_._751.
- H2O + NADP + 2-Oxopropanal -> NADPH + Pyruvate + 2 H+ in the cytosol. 2-Oxopropanal:NADP+ oxidoreductase (EC 1.2.1.49), no gene assigned.

Genes: 1033837_._3_._peg_._1884, 1033837_._3_._peg_._1885, 1033837_._3_._peg_._2065, 1033837_._3_._peg_._694, 1033837_._3_._peg_._751, 1033837_._3_._peg_._1044, 1033837_._3_._peg_._2345, 1033837_._3_._peg_._480, 1033837_._3_._peg_._704